Achromobacter xylosoxidans GCA_028462445.1 (cristalzucsd/Achromobacter_xylosoxidans): Folate Metabolism
Organism: Achromobacter xylosoxidans
8 reactions and 18 genes.
The model file names no subsystems; reactions are grouped by the subsystem or pathway that their identifiers have in BiGG, VMH, KEGG or MetaCyc, so a group may be only a fragment of its pathway.

- NAD+ + H2O + Glycolaldehyde -> 2 H+ + Glycolate + NADH in the cytoplasm. Glycolaldehyde dehydrogenase (EC 1.2.1.21), encoded by G_MDC6163576__46__1 [MDC6163576.1] or G_MDC6160670__46__1 [MDC6160670.1] or G_MDC6160670__46__1 [MDC6160670.1] or G_MDC6160670__46__1 [MDC6160670.1] or G_MDC6161321__46__1 [MDC6161321.1] or G_MDC6162523__46__1 [MDC6162523.1] or G_MDC6163540__46__1 [MDC6163540.1] or G_MDC6162623__46__1 [MDC6162623.1].
- 10-Formyltetrahydrofolate + H2O -> H+ + 5,6,7,8-Tetrahydrofolate + Formate in the cytoplasm. Formyltetrahydrofolate deformylase (EC 3.5.1.10), encoded by G_MDC6162798__46__1 [MDC6162798.1].
- NAD+ + 5,6,7,8-Tetrahydrofolate + Glycine -> Ammonium + 5,10-Methylenetetrahydrofolate + NADH + CO2 in the cytoplasm. Glycine Cleavage System (EC 1.4.4.2, 1.8.1.4, 2.1.2.10), encoded by (G_MDC6161427__46__1 [MDC6161427.1] and G_MDC6163071__46__1 [MDC6163071.1] and G_MDC6163021__46__1 [MDC6163021.1] and G_MDC6161998__46__1 [MDC6161998.1] and G_MDC6162243__46__1 [MDC6162243.1]) or (G_MDC6163437__46__1 [MDC6163437.1] and G_MDC6163435__46__1 [MDC6163435.1] and G_MDC6163436__46__1 [MDC6163436.1]).
- NADP+ + 5,10-Methylenetetrahydrofolate <-> 5,10-Methenyltetrahydrofolate + NADPH in the cytoplasm. Methylenetetrahydrofolate dehydrogenase (NADP) (EC 1.5.1.5), encoded by G_MDC6163026__46__1 [MDC6163026.1].
- H2O + 5,10-Methenyltetrahydrofolate <-> 10-Formyltetrahydrofolate + H+ in the cytoplasm. Methenyltetrahydrofolate cyclohydrolase (EC 3.5.4.9, 1.5.1.15), encoded by G_MDC6163026__46__1 [MDC6163026.1].
- H2O + 5,10-Methenyltetrahydrofolate -> H+ + 5-Formyltetrahydrofolate in the cytoplasm. Tetrahydrofolate aminomethyltransferase (EC 2.1.2.10), encoded by G_MDC6163437__46__1 [MDC6163437.1].
- H+ + 5-Formyltetrahydrofolate -> H2O + 5,10-Methenyltetrahydrofolate in the cytoplasm. Aminomethyltransferase (EC 2.1.2.10), encoded by G_MDC6163437__46__1 [MDC6163437.1] or G_MDC6165386__46__1 [MDC6165386.1].
- 2 H+ + 5,10-Methylenetetrahydrofolate + NADH -> 5-Methyltetrahydrofolate + NAD+ in the cytoplasm. 5,10-methylenetetrahydrofolate reductase (NADH) (EC 1.5.1.20), encoded by G_MDC6165393__46__1 [MDC6165393.1].

Genes: G_MDC6162798__46__1, G_MDC6161427__46__1, G_MDC6163071__46__1, G_MDC6163021__46__1, G_MDC6161998__46__1, G_MDC6162243__46__1, G_MDC6163437__46__1, G_MDC6163435__46__1, G_MDC6163436__46__1, G_MDC6163576__46__1, G_MDC6160670__46__1, G_MDC6161321__46__1, G_MDC6162523__46__1, G_MDC6163540__46__1, G_MDC6162623__46__1, G_MDC6165386__46__1, G_MDC6163026__46__1, G_MDC6165393__46__1